One subsystem of filtered-Reactions.tbl (DriesClose/Validation-PaRMMoSaHN), a genome-scale metabolic model of an organism or community that the file does not name: 4 reactions and 3 genes.

1. Isopentenyl-diphosphate delta3-delta2-isomerase, EC 5.3.3.2
   Isopentenyldiphosphate ⇌ DMAPP  (cytosol)
   Genes: MAHDIM_02665

2. Dimethylallyl-diphosphate:isopentenyl-diphosphate, EC 2.5.1.1
   Isopentenyldiphosphate + DMAPP ⇌ PPi + H+ + Geranyldiphosphate  (cytosol)
   Genes: MAHDIM_05035

3. Isopentenyl phosphate isomerase, EC 5.3.3.2
   Isopentenyl phosphate ⇌ DMAP  (cytosol)
   Genes: MAHDIM_02665

4. (2Z,6E)-farnesyl-diphosphate:isopentenyl-diphosphate farnesylcistransferase (adding 7 isopentenyl units), EC 2.5.1.86
   7 Isopentenyldiphosphate + (2Z,6E)-Farnesyl diphosphate → 7 PPi + 9 H+ + (2Z,6Z,10Z,14Z,18Z,22Z,26Z,30Z,34E)-Decaprenyl diphosphate  (cytosol)
   Genes: MAHDIM_12140

Subsystem: mono-trans, poly-cis decaprenyl phosphate biosynthesis